Inositol phosphate metabolism in Cutibacterium acnes KPA171202
Subsystem of KBase model GCF_000008345.1, a genome-scale metabolic model of Cutibacterium acnes KPA171202. It holds 4 reactions and 4 genes.
The model file names no subsystems; reactions are grouped by the subsystem or pathway that their identifiers have in BiGG, VMH, KEGG or MetaCyc, so a group may be only a fragment of its pathway.

1. 2-Deoxy-5-keto-D-gluconic acid 6-phosphate Dihydroxyacetone phosphate-lyase, EC 4.1.2.29
   DKHP <-> Glycerone-phosphate + 3-Oxopropanoate  (cytosol)
   Genes: PPA_RS02315

2. 2,4,6/3,5-Pentahydroxycyclohexanone hydro-lyase, EC 4.2.1.44
   2-Inosose -> H2O + DKDI  (cytosol)
   Genes: PPA_RS02380

3. 3D-(3,5/4)-Trihydroxycyclohexane-1,2-dione acylhydrolase (decyclizing), EC 3.7.1.-, 3.7.1.22
   H2O + DKDI -> H+ + 5-Deoxy glucuronic acid  (cytosol)
   Genes: PPA_RS02325

4. 5-Deoxy-glucuranate isomerase, EC 5.3.1.-
   5-Deoxy glucuronic acid <-> DKH  (cytosol)
   Genes: PPA_RS02320

Genes: PPA_RS02315, PPA_RS02320, PPA_RS02380, PPA_RS02325